Glycine, serine, alanine, and threonine metabolism in Salmonella enterica subsp enterica serovar Agona str 32 A 00
Subsystem of AGORA2 Salmonella enterica subsp enterica serovar Agona str 32 A 00, a genome-scale metabolic model of Salmonella enterica subsp enterica serovar Agona str 32 A 00, version 2.01. It holds 21 reactions and 37 genes.

reaction | equation | compartment | EC | gene rule | PMID
O3-acetyl-L-serine:pyrazole 1-(2-amino-2-carboxyethyl)transferase | O-Acetyl-L-serine + Pyrazole <=> Acetate + beta-Pyrazol-1-ylalanine + H+ | cytosol | - | WP_001794386.1 | -
aspartate kinase, irreversible | L-aspartate + ATP => 4-Phospho-L-aspartate + ADP | cytosol | - | 1265646.3.2510.peg or 1265646.3.2587.peg or 1265646.3.4194.peg | -
aspartate-semialdehyde dehydrogenase | L-Aspartate 4-semialdehyde + NADP+ + phosphate <=> 4-Phospho-L-aspartate + H+ + NADPH | cytosol | 1.2.1.11 | 1265646.3.495_2.peg | -
Choline sulfate sulfohydrolase | Choline sulfate + H2O => Choline + H+ + sulfate | cytosol | 3.1.6.6 | SA32_RS07890 | -
choline dehydrogenase | Choline + NAD+ => betaine aldehyde + H+ + NADH | cytosol | 1.1.1.-, 1.1.1.1 | WP_000864936.1 or WP_000152567.1 or SA32_RS19565 or SA32_RS14460 or SA32_RS21000 | -
homoserine dehydrogenase (NADH) | L-homoserine + NAD+ <=> L-Aspartate 4-semialdehyde + H+ + NADH | cytosol | 1.1.1.3 | 1265646.3.2510_1.peg or 1265646.3.4194_1.peg | -
homoserine dehydrogenase (NADPH) | L-homoserine + NADP+ <=> L-Aspartate 4-semialdehyde + H+ + NADPH | cytosol | 1.1.1.3 | 1265646.3.2510.peg or 1265646.3.4194.peg | -
homoserine kinase | ATP + L-homoserine => ADP + H+ + O-phosphonato-L-homoserine(2-) | cytosol | 2.7.1.39 | 1265646.3.4193_6.peg | -
Threonine Synthase | H2O + O-phosphonato-L-homoserine(2-) => phosphate + L-threonine | cytosol | 4.2.3.1 | 1265646.3.4192.peg | -
Threonine aldolase | L-threonine => Acetaldehyde + Glycine | cytosol | - | 1265646.3.1183.peg | -
glycine-cleavage complex | Glycine + H+ + Lipoylprotein => S-Aminomethyldihydrolipoylprotein + CO2 | cytosol | 1.4.4.2 | SA32_RS07545 | -
glycine cleavage complex | S-Aminomethyldihydrolipoylprotein + 5,6,7,8-Tetrahydrofolate => Dihydrolipolprotein + 5,10-Methylenetetrahydrofolate + Ammonium | cytosol | 2.1.2.10 | (SA32_RS07555 and SA32_RS07550) or (WP_001028589.1 or SA32_RS14650) | -
glycine-cleavage complex | Dihydrolipolprotein + NAD+ => H+ + Lipoylprotein + NADH | cytosol | 1.8.1.4 | (SA32_RS07550 and SA32_RS07545) or (SA32_RS07550 and unknown genes or WP_024140517.1 | -
Glycine Hydroxymethyltransferase, Reversible | L-serine + 5,6,7,8-Tetrahydrofolate <=> Glycine + H2O + 5,10-Methylenetetrahydrofolate | cytosol | 2.1.2.1 | 1265646.3.720.peg | -
glycine C-acetyltransferase irreversible | Acetyl-CoA + Glycine => L-2-amino-3-oxobutanoic acid + CoA | cytosol | - | 1265646.3.4364_4.peg | -
L-threonine dehydrogenase | NAD+ + L-threonine => L-2-amino-3-oxobutanoic acid + H+ + NADH | cytosol | 1.1.1.103 | 1265646.3.4365.peg | -
L-Threonine Deaminase | L-threonine => 2-Oxobutanoate + Ammonium | cytosol | 4.3.1.19 | 1265646.3.3201_3.peg or 1265646.3.3610_2.peg | -
O-carbamoyl-L-serine ammonia-lyase (decarboxylating; pyruvate-forming) | H2O + H+ + O-Carbamoyl-L-serine <=> CO2 + 2 Ammonium + Pyruvate | cytosol | - | WP_001518989.1 or WP_000626384.1 or WP_000624277.1 | -
Phosphoserine Transaminase | 3-phosphonatooxypyruvate(3-) + L-glutamate => 2-Oxoglutarate + O-Phospho-L-serine | cytosol | 2.6.1.52 | 1265646.3.1656_2.peg | -
Phosphoserine Phosphatase (L-Serine) | H2O + O-Phospho-L-serine => phosphate + L-serine | cytosol | 3.1.3.3 | 1265646.3.4065_4.peg or 1265646.3.4216_4.peg or 1265646.3.4217_4.peg or 1265646.3.663_4.peg | -
d_Serine deaminase | D-serine => Ammonium + Pyruvate | cytosol | 4.3.1.18 | SA32_RS19830 or WP_000427987.1 | -

Genes: WP_001794386.1, 1265646.3.495_2.peg, 1265646.3.2510.peg, 1265646.3.2587.peg, 1265646.3.4194.peg, WP_000864936.1, WP_000152567.1, SA32_RS19565, SA32_RS14460, SA32_RS21000, SA32_RS07890, SA32_RS07545, SA32_RS07555, SA32_RS07550, WP_001028589.1, SA32_RS14650, WP_024140517.1, 1265646.3.720.peg, 1265646.3.4364_4.peg, 1265646.3.2510_1.peg, 1265646.3.4194_1.peg, 1265646.3.4193_6.peg, WP_001518989.1, WP_000626384.1, WP_000624277.1, 1265646.3.1656_2.peg, 1265646.3.4065_4.peg, 1265646.3.4216_4.peg, 1265646.3.4217_4.peg, 1265646.3.663_4.peg, SA32_RS19830, WP_000427987.1, 1265646.3.1183.peg, 1265646.3.4365.peg, 1265646.3.3201_3.peg, 1265646.3.3610_2.peg, 1265646.3.4192.peg